# Citrate cycle (TCA cycle) - Stenotrophomonas sp. 169
KEGG pathway steq00020
Organism: Stenotrophomonas sp. 169 (Prokaryotes > Bacteria > other Gammaproteobacteria > Stenotrophomonas)
Projected from a reference pathway through KEGG orthologs, so not all of it need apply to this organism.
Only part of this genome's gene assignments is listed here.
Class: Metabolism > Carbohydrate metabolism

## Citrate cycle (TCA cycle, Krebs cycle) (module M00009, complete in this genome)
(1) Acetyl-CoA + Oxaloacetate <=> Citrate. Citrate + CoA <=> Acetyl-CoA + H2O + Oxaloacetate (R00351, EC 2.3.3.1, 2.3.3.5). Catalysed by citrate synthase: ICJ04_04185; 2-methylcitrate synthase: prpC (ICJ04_13000).
(2) Citrate <=> Isocitrate. Citrate <=> cis-Aconitate + H2O (R01325, EC 4.2.1.3). Catalysed by aconitate hydratase 2 / 2-methylisocitrate dehydratase: acnB (ICJ04_10115); aconitate hydratase A / 2-methylisocitrate dehydratase: acnA (ICJ04_10130). Then: Isocitrate <=> cis-Aconitate + H2O (R01900, EC 4.2.1.3). Catalysed by aconitate hydratase 2 / 2-methylisocitrate dehydratase: acnB; aconitate hydratase A / 2-methylisocitrate dehydratase: acnA. Alternatively: Citrate <=> Isocitrate (R01324, EC 4.2.1.3). Catalysed by aconitate hydratase 2 / 2-methylisocitrate dehydratase: acnB; aconitate hydratase A / 2-methylisocitrate dehydratase: acnA.
(3) Isocitrate => 2-Oxoglutarate. Isocitrate + NADP+ <=> Oxalosuccinate + NADPH + H+ (R01899, EC 1.1.1.42). Catalysed by isocitrate dehydrogenase: ICJ04_16380. Then: Oxalosuccinate <=> 2-Oxoglutarate + CO2 (R00268, EC 1.1.1.42). Catalysed by isocitrate dehydrogenase: ICJ04_16380. Alternatively: Isocitrate + NADP+ <=> 2-Oxoglutarate + CO2 + NADPH + H+ (R00267, EC 1.1.1.42). Catalysed by isocitrate dehydrogenase: ICJ04_16380. Alternatively: Isocitrate + NAD+ <=> 2-Oxoglutarate + CO2 + NADH + H+ (R00709, EC 1.1.1.41). Catalysed by isocitrate dehydrogenase (NAD+): ICJ04_14520.
(4) 2-Oxoglutarate + Enzyme N6-(lipoyl)lysine => [Dihydrolipoyllysine-residue succinyltransferase] S-succinyldihydrolipoyllysine. 2-Oxoglutarate + Thiamin diphosphate <=> 3-Carboxy-1-hydroxypropyl-ThPP + CO2 (R00621, EC 1.2.4.2). Catalysed by 2-oxoglutarate dehydrogenase E1 component: ICJ04_07470. Then: 3-Carboxy-1-hydroxypropyl-ThPP + Enzyme N6-(lipoyl)lysine <=> [Dihydrolipoyllysine-residue succinyltransferase] S-succinyldihydrolipoyllysine + Thiamin diphosphate (R03316, EC 1.2.4.2). Catalysed by 2-oxoglutarate dehydrogenase E1 component: ICJ04_07470. Alternatively: 2-Oxoglutarate + Enzyme N6-(lipoyl)lysine <=> [Dihydrolipoyllysine-residue succinyltransferase] S-succinyldihydrolipoyllysine + CO2 (R01700, EC 1.2.4.2). Catalysed by 2-oxoglutarate dehydrogenase E1 component: ICJ04_07470.
(5) [Dihydrolipoyllysine-residue succinyltransferase] S-succinyldihydrolipoyllysine <=> Succinyl-CoA + Enzyme N6-(dihydrolipoyl)lysine. Succinyl-CoA + Enzyme N6-(dihydrolipoyl)lysine <=> CoA + [Dihydrolipoyllysine-residue succinyltransferase] S-succinyldihydrolipoyllysine (R02570, EC 2.3.1.61). Catalysed by 2-oxoglutarate dehydrogenase E2 component (dihydrolipoamide succinyltransferase): sucB (ICJ04_07465).
(6) Enzyme N6-(dihydrolipoyl)lysine <=> Enzyme N6-(lipoyl)lysine. Enzyme N6-(dihydrolipoyl)lysine + NAD+ <=> Enzyme N6-(lipoyl)lysine + NADH + H+ (R07618, EC 1.8.1.4). Catalysed by dihydrolipoyl dehydrogenase: lpdA (ICJ04_07460), lpdA (ICJ04_15505).
(7) Succinyl-CoA <=> Succinate. ATP + Succinate + CoA <=> ADP + Orthophosphate + Succinyl-CoA (R00405, EC 6.2.1.5). Catalysed by succinyl-CoA synthetase alpha subunit: sucD (ICJ04_13710); succinyl-CoA synthetase beta subunit: sucC (ICJ04_13715). Alternatively: Succinyl-CoA + Acetate <=> Acetyl-CoA + Succinate (R10343, EC 2.8.3.18). Catalysed by succinyl-CoA:acetate CoA-transferase: ICJ04_01885.
(8) Succinate <=> Fumarate. Quinone + Succinate <=> Hydroquinone + Fumarate (R02164, EC 1.3.5.1). Catalysed by succinate dehydrogenase flavoprotein subunit: ICJ04_11355; succinate dehydrogenase iron-sulfur subunit: ICJ04_11350; succinate dehydrogenase cytochrome b subunit: sdhC (ICJ04_11365); succinate dehydrogenase membrane anchor subunit: sdhD (ICJ04_11360).
(9) Fumarate <=> (S)-Malate. (S)-Malate <=> Fumarate + H2O (R01082, EC 4.2.1.2). Catalysed by fumarate hydratase, class I: ICJ04_07385; fumarate hydratase, class II: ICJ04_07490.
(10) (S)-Malate => Oxaloacetate. (S)-Malate + NAD+ <=> Oxaloacetate + NADH + H+ (R00342, EC 1.1.1.37). Catalysed by malate dehydrogenase: ICJ04_14680. Alternatively: (S)-Malate + Quinone <=> Oxaloacetate + Hydroquinone (R00361, EC 1.1.5.4). Catalysed by malate dehydrogenase (quinone): mqo (ICJ04_05135).

## Pyruvate oxidation, pyruvate => acetyl-CoA (module M00307, complete in this genome)
(1) Pyruvate + Thiamin diphosphate => 2-(alpha-Hydroxyethyl)thiamine diphosphate. Pyruvate + Thiamin diphosphate <=> 2-(alpha-Hydroxyethyl)thiamine diphosphate + CO2 (R00014, EC 1.2.4.1). Catalysed by pyruvate dehydrogenase E1 component: aceE (ICJ04_01955).
(2) 2-(alpha-Hydroxyethyl)thiamine diphosphate + Enzyme N6-(lipoyl)lysine <=> [Dihydrolipoyllysine-residue acetyltransferase] S-acetyldihydrolipoyllysine + Thiamin diphosphate (R03270, EC 1.2.4.1). Catalysed by pyruvate dehydrogenase E1 component: aceE.
(3) [Dihydrolipoyllysine-residue acetyltransferase] S-acetyldihydrolipoyllysine <=> Acetyl-CoA + Enzyme N6-(dihydrolipoyl)lysine. Acetyl-CoA + Enzyme N6-(dihydrolipoyl)lysine <=> CoA + [Dihydrolipoyllysine-residue acetyltransferase] S-acetyldihydrolipoyllysine (R02569, EC 2.3.1.12). Catalysed by pyruvate dehydrogenase E2 component (dihydrolipoyllysine-residue acetyltransferase): aceF (ICJ04_15510).
* Alternative to steps 1-3: Pyruvate => Acetyl-CoA. Pyruvate + CoA + NAD+ <=> Acetyl-CoA + CO2 + NADH + H+ (R00209, EC 1.2.1.104). Catalysed by pyruvate dehydrogenase E1 component: aceE; dihydrolipoyl dehydrogenase: lpdA; pyruvate dehydrogenase E2 component (dihydrolipoyllysine-residue acetyltransferase): aceF.
(4) Enzyme N6-(dihydrolipoyl)lysine <=> Enzyme N6-(lipoyl)lysine. Reaction R07618 (lpdA), as in step 6 of module M00009.

## Modules complete in this genome
* Citrate cycle, first carbon oxidation, oxaloacetate => 2-oxoglutarate (M00010)
* Citrate cycle, second carbon oxidation, 2-oxoglutarate => oxaloacetate (M00011)
* Citrate cycle (TCA cycle, Krebs cycle) (M00009)
* Pyruvate oxidation, pyruvate => acetyl-CoA (M00307)
* Methylcitrate cycle (M00982)
